One subsystem of KBase model GCF_000014145.1, a genome-scale metabolic model of Cytophaga hutchinsonii ATCC 33406: 19 reactions and 17 genes.
The model file names no subsystems; reactions are grouped by the subsystem or pathway that their identifiers have in BiGG, VMH, KEGG or MetaCyc, so a group may be only a fragment of its pathway.

1. ATP:shikimate 3-phosphotransferase, EC 2.7.1.71
   ATP + Shikimate <=> ADP + H+ + 3-phosphoshikimate  (cytosol)
   Genes: CHU_RS15715

2. Phosphoenolpyruvate:3-phosphoshikimate 5-O-(1-carboxyvinyl)-transferase, EC 2.5.1.19
   Phosphoenolpyruvate + 3-phosphoshikimate <=> Phosphate + 5-O--1-Carboxyvinyl-3-phosphoshikimate  (cytosol)
   Genes: CHU_RS03535

3. 5-O-(1-Carboxyvinyl)-3-phosphoshikimate phosphate-lyase (chorismate-forming), EC 4.2.3.5
   5-O--1-Carboxyvinyl-3-phosphoshikimate => Phosphate + Chorismate  (cytosol)
   Genes: CHU_RS01870

4. Chorismate pyruvate-lyase (amino-accepting), EC 4.1.3.27
   L-Glutamine + Chorismate => Pyruvate + L-Glutamate + H+ + Anthranilate  (cytosol)
   Genes: CHU_RS16005 and CHU_RS16010

5. N-(5-Phospho-D-ribosyl)anthranilate:pyrophosphate phosphoribosyl-transferase, EC 2.4.2.18
   Anthranilate + PRPP => PPi + H+ + N-5-phosphoribosyl-anthranilate  (cytosol)
   Genes: CHU_RS16015

6. N-(5-Phospho-beta-D-ribosyl)anthranilate ketol-isomerase, EC 5.3.1.24
   N-5-phosphoribosyl-anthranilate <=> 1-(2-carboxyphenylamino)-1-deoxyribulose 5-phosphate  (cytosol)
   Genes: CHU_RS16025

7. 1-(2-Carboxyphenylamino)-1-deoxy-D-ribulose-5-phosphate carboxy-lyase(cyclizing), EC 4.1.1.48
   H+ + 1-(2-carboxyphenylamino)-1-deoxyribulose 5-phosphate => H2O + CO2 + Indoleglycerol phosphate  (cytosol)
   Genes: CHU_RS16020

8. (1S,2R)-1-C-(indol-3-yl)glycerol 3-phosphate D-glyceraldehyde-3-phosphate-lyase, EC 4.1.2.8, 4.2.1.20
   Indoleglycerol phosphate <=> Glyceraldehyde3-phosphate + indol  (cytosol)
   Genes: CHU_RS16035 and CHU_RS16040

9. L-serine hydro-lyase (adding indole; L-tryptophan-forming), EC 4.2.1.122, 4.2.1.20
   L-Serine + indol => H2O + L-Tryptophan  (cytosol)
   Genes: CHU_RS16035 and CHU_RS16040

10. chorismate pyruvate-lyase (amino-accepting; anthranilate-forming), EC 4.1.3.27
   NH3 + Chorismate => H2O + Pyruvate + H+ + Anthranilate  (cytosol)
   Genes: CHU_RS16005 and CHU_RS16010

11. Chorismate pyruvatemutase, EC 5.4.99.5
   Chorismate => Prephenate  (cytosol)

12. Prephenate:NAD+ oxidoreductase(decarboxylating), EC 1.3.1.12
   NAD + Prephenate => NADH + CO2 + p-hydroxyphenylpyruvate  (cytosol)
   Genes: CHU_RS06205

13. Prephenate:NADP+ oxidoreductase(decarboxylating), EC 1.3.1.13
   NADP + Prephenate => NADPH + CO2 + p-hydroxyphenylpyruvate  (cytosol)
   Genes: CHU_RS06205

14. prephenate hydro-lyase (decarboxylating; phenylpyruvate-forming), EC 4.2.1.51, 4.2.1.91
   H+ + Prephenate => H2O + CO2 + Phenylpyruvate  (cytosol)
   Genes: CHU_RS03750

15. L-arogenate:2-oxoglutarate aminotransferase, EC 2.6.1.57, 2.6.1.78
   Oxaloacetate + Pretyrosine <=> L-Aspartate + Prephenate  (cytosol)
   Genes: CHU_RS03755

16. Shikimate:NADP+ 3-oxidoreductase, EC 1.1.1.25, 1.1.1.282
   NADP + Shikimate <=> NADPH + H+ + 3-Dehydroshikimate  (cytosol)
   Genes: CHU_RS00035

17. Phosphoenolpyruvate:D-erythrose-4-phosphate C-(1-carboxyvinyl)transferase (phosphate hydrolysing, 2-carboxy-2-oxoethyl-forming), EC 2.5.1.54, 4.1.2.15
   H2O + Phosphoenolpyruvate + D-Erythrose4-phosphate => Phosphate + DAHP  (cytosol)
   Genes: CHU_RS03545

18. 2-Dehydro-3-deoxy-D-arabino-heptonate 7-phosphate phosphate-lyase (cyclyzing), EC 4.2.3.4
   DAHP => Phosphate + 5-Dehydroquinate  (cytosol)
   Genes: CHU_RS03540

19. 3-Dehydroquinate hydro-lyase, EC 4.2.1.10
   5-Dehydroquinate => H2O + 3-Dehydroshikimate  (cytosol)
   Genes: CHU_RS13155

Subsystem: Phenylalanine, tyrosine and tryptophan biosynthesis